Pseudomonas_E_sp_S3_bc03 (TheMEMOLab/SalmonMicrobialGenomeAtlas_SMGA): Nucleotide salvage pathway
Organism: an organism or community that the file does not name
4 reactions and 4 genes.

reaction | equation | compartment | EC | gene rule | PMID
Adenine Phosphoribosyltransferase | Adenine + 5-Phospho-alpha-D-ribose 1-diphosphate → AMP + Diphosphate | cytosol | 2.4.2.7, 2.4.2.8 | Pseudomonas_E_sp._S3_bc03__testmultiplegenomes.RAST.CDS.797 | -
Guanine Phosphoribosyltransferase | Guanine + 5-Phospho-alpha-D-ribose 1-diphosphate → GMP + Diphosphate | cytosol | 2.4.2.22, 2.4.2.7, 2.4.2.8 | Pseudomonas_E_sp._S3_bc03__testmultiplegenomes.RAST.CDS.3822 | -
Hypoxanthine Phosphoribosyltransferase (Hypoxanthine) | Hypoxanthine + 5-Phospho-alpha-D-ribose 1-diphosphate → IMP + Diphosphate | cytosol | 2.4.2.8 | Pseudomonas_E_sp._S3_bc03__testmultiplegenomes.RAST.CDS.3822 | -
uracil phosphoribosyltransferase | 5-Phospho-alpha-D-ribose 1-diphosphate + uracil → Diphosphate + UMP | cytosol | 2.4.2.9 | Pseudomonas_E_sp._S3_bc03__testmultiplegenomes.RAST.CDS.3184 and Pseudomonas_E_sp._S3_bc03__testmultiplegenomes.RAST.CDS.3821 | -

Genes: Pseudomonas_E_sp._S3_bc03__testmultiplegenomes.RAST.CDS.797, Pseudomonas_E_sp._S3_bc03__testmultiplegenomes.RAST.CDS.3822, Pseudomonas_E_sp._S3_bc03__testmultiplegenomes.RAST.CDS.3184, Pseudomonas_E_sp._S3_bc03__testmultiplegenomes.RAST.CDS.3821